KBase model GCF_000091785.1: Transport
Organism: Legionella longbeachae NSW150
50 reactions and 32 genes.
The model file names no subsystems; reactions are grouped by the subsystem or pathway that their identifiers have in BiGG, VMH, KEGG or MetaCyc, so a group may be only a fragment of its pathway.

1. L-methionine R-oxide transport via ABC system
   H2O [cytosol] + ATP [cytosol] + L-methionine R-oxide [extracellular space] -> ADP [cytosol] + Phosphate [cytosol] + H+ [cytosol] + L-methionine R-oxide [cytosol]
   Genes: LLO_RS05475 and LLO_RS05470

2. Lead (Pb+2) ABC transporter
   H2O [cytosol] + ATP [cytosol] + Pb [cytosol] -> ADP [cytosol] + Phosphate [cytosol] + H+ [cytosol] + Pb [extracellular space]
   Genes: LLO_RS03730

3. oligopeptide-transporting ATPase, EC 3.6.3.23, 3.A.1.5.-
   H2O [cytosol] + ATP [cytosol] + L-alanylglycine [extracellular space] -> ADP [cytosol] + Phosphate [cytosol] + H+ [cytosol] + L-alanylglycine [cytosol]
   Genes: LLO_RS09850

4. Dipeptide transport via ABC system (ala-thr), EC 3.A.1.5.-
   H2O [cytosol] + ATP [cytosol] + ala-L-Thr-L [extracellular space] -> ADP [cytosol] + Phosphate [cytosol] + H+ [cytosol] + ala-L-Thr-L [cytosol]
   Genes: LLO_RS09850

5. phosphate ABC transporter permease protein
   PPi [cytosol] + H+ [cytosol] -> PPi [extracellular space] + H+ [extracellular space]
   Genes: LLO_RS00320 and LLO_RS13900

6. Dipeptide transport via ABC system (ala-glu), EC 3.A.1.5.-
   H2O [cytosol] + ATP [cytosol] + ala-L-glu-L [extracellular space] -> ADP [cytosol] + Phosphate [cytosol] + H+ [cytosol] + ala-L-glu-L [cytosol]
   Genes: LLO_RS09850

7. chromate transport out via proton antiport, EC 2.A.51.-.-
   H+ [extracellular space] + chromate [cytosol] <-> H+ [cytosol] + chromate [extracellular space]
   Genes: LLO_RS02365

8. oligopeptide-transporting ATPase, EC 3.6.3.23, 3.A.1.5.-
   H2O [cytosol] + ATP [cytosol] + Cys-Gly [extracellular space] -> ADP [cytosol] + Phosphate [cytosol] + H+ [cytosol] + Cys-Gly [cytosol]
   Genes: LLO_RS09850

9. nickel transport via ABC system, EC 3.6.3.24, 7.2.2.i
   H2O [cytosol] + ATP [cytosol] + Ni2+ [extracellular space] -> ADP [cytosol] + Phosphate [cytosol] + H+ [cytosol] + Ni2+ [cytosol]
   Genes: LLO_RS12380

10. oligopeptide-transporting ATPase, EC 3.6.3.23, 3.A.1.5.-
   H2O [cytosol] + ATP [cytosol] + Gly-Met [extracellular space] -> ADP [cytosol] + Phosphate [cytosol] + H+ [cytosol] + Gly-Met [cytosol]
   Genes: LLO_RS09850

11. cytochrome oxidase bo3 (ubiquinol-8: 2.5 protons)
   0.5 O2 [cytosol] + 2.5 H+ [cytosol] + Ubiquinol-8 [cytosol] -> H2O [cytosol] + 2.5 H+ [extracellular space] + Ubiquinone-8 [cytosol]
   Genes: (cydB [LLO_RS13150] and cydB [LLO_RS10790] and LLO_RS10795 and LLO_RS13145) or (sdhC [LLO_RS03430] and sdhC [LLO_RS02025]) or (petA [LLO_RS01795] and LLO_RS01800)

12. Hexadecanoate transport via proton symport
   H+ [extracellular space] + Palmitate [extracellular space] <-> H+ [cytosol] + Palmitate [cytosol]
   Genes: LLO_RS05640 and LLO_RS03620

13. oligopeptide-transporting ATPase, EC 3.6.3.23, 3.A.1.5.-
   H2O [cytosol] + ATP [cytosol] + ala-L-asp-L [extracellular space] -> ADP [cytosol] + Phosphate [cytosol] + H+ [cytosol] + ala-L-asp-L [cytosol]
   Genes: LLO_RS09850

14. Gly-Phe ABC transporters, EC 3.A.1.5.-
   H2O [cytosol] + ATP [cytosol] + Gly-Phe [extracellular space] -> ADP [cytosol] + Phosphate [cytosol] + H+ [cytosol] + Gly-Phe [cytosol]
   Genes: LLO_RS09850

15. SERt2, EC 2.A.42.-.-
   L-Serine [extracellular space] + H+ [extracellular space] <-> L-Serine [cytosol] + H+ [cytosol]
   Genes: LLO_RS13265

16. ferrichrome transport via ABC system
   H2O [cytosol] + ATP [cytosol] + Ferrichrome [extracellular space] -> ADP [cytosol] + Phosphate [cytosol] + H+ [cytosol] + Ferrichrome [cytosol]
   Genes: LLO_RS12055

17. Gly-Cys ABC transporters, EC 3.A.1.5.-
   H2O [cytosol] + ATP [cytosol] + Gly-Cys [extracellular space] -> ADP [cytosol] + Phosphate [cytosol] + H+ [cytosol] + Gly-Cys [cytosol]
   Genes: LLO_RS09850

18. oligopeptide-transporting ATPase, EC 3.6.3.23, 3.A.1.5.-
   H2O [cytosol] + ATP [cytosol] + Gly-Gln [extracellular space] -> ADP [cytosol] + Phosphate [cytosol] + H+ [cytosol] + Gly-Gln [cytosol]
   Genes: LLO_RS09850

19. Heme transport via ABC system
   H2O [cytosol] + ATP [cytosol] + Heme [extracellular space] -> ADP [cytosol] + Phosphate [cytosol] + Heme [cytosol] + H+ [cytosol]
   Genes: LLO_RS12055

20. Mg2+-importing ATPase, EC 3.6.3.2, 7.2.2.m
   H2O [cytosol] + ATP [cytosol] + Mg [extracellular space] -> ADP [cytosol] + Phosphate [cytosol] + H+ [cytosol] + Mg [cytosol]

21. Arsenate transporter
   Arsenate [cytosol] -> Arsenate [extracellular space]
   Genes: LLO_RS16245

22. Inorganic phosphate transporter, EC 2.A.20.-.-
   Phosphate [cytosol] + H+ [cytosol] -> Phosphate [extracellular space] + H+ [extracellular space]
   Genes: LLO_RS00320 and LLO_RS13900

23. ZN2t4
   Zn2+ [cytosol] + H+ [extracellular space] + K+ [extracellular space] <-> Zn2+ [extracellular space] + H+ [cytosol] + K+ [cytosol]
   Genes: LLO_RS01620

24. Gly-Try ABC transporters, EC 3.A.1.5.-
   H2O [cytosol] + ATP [cytosol] + Gly-Tyr [extracellular space] -> ADP [cytosol] + Phosphate [cytosol] + H+ [cytosol] + Gly-Tyr [cytosol]
   Genes: LLO_RS09850

25. Proton sodium antiport
   H+ [cytosol] + Na+ [extracellular space] <-> H+ [extracellular space] + Na+ [cytosol]
   Genes: nhaA [LLO_RS17680] or (LLO_RS15730 and LLO_RS10455) or (LLO_RS15730 and LLO_RS10455)

26. Tetradecanoate transport via proton symport
   H+ [extracellular space] + Myristic acid [extracellular space] <-> H+ [cytosol] + Myristic acid [cytosol]
   Genes: LLO_RS05640 and LLO_RS03620

27. L-methionine S-oxide transport via ABC system
   H2O [cytosol] + ATP [cytosol] + L-Methionine S-oxide [extracellular space] -> ADP [cytosol] + Phosphate [cytosol] + H+ [cytosol] + L-Methionine S-oxide [cytosol]
   Genes: LLO_RS05475 and LLO_RS05470

28. chlorideion transport out via diffusion
   Cl- [cytosol] <-> Cl- [extracellular space]
   Genes: LLO_RS01115

29. oligopeptide-transporting ATPase, EC 3.6.3.23, 3.A.1.5.-
   H2O [cytosol] + ATP [cytosol] + Ala-Leu [extracellular space] -> ADP [cytosol] + Phosphate [cytosol] + H+ [cytosol] + Ala-Leu [cytosol]
   Genes: LLO_RS09850

30. cadminum transport out via antiport
   H+ [extracellular space] + K+ [extracellular space] + Cd2+ [cytosol] <-> H+ [cytosol] + K+ [cytosol] + Cd2+ [extracellular space]
   Genes: LLO_RS01620

31. oligopeptide-transporting ATPase, EC 3.6.3.23
   H2O [cytosol] + ATP [cytosol] + gly-asp-L [extracellular space] -> ADP [cytosol] + Phosphate [cytosol] + H+ [cytosol] + gly-asp-L [cytosol]
   Genes: LLO_RS09850

32. Hypoxanthine ion-coupled transport
   H+ [extracellular space] + HYXN [extracellular space] <-> H+ [cytosol] + HYXN [cytosol]
   Genes: LLO_RS06075

33. Dipeptide transport via ABC system (gly-pro-L), EC 3.A.1.5.-
   H2O [cytosol] + ATP [cytosol] + gly-pro-L [extracellular space] -> ADP [cytosol] + Phosphate [cytosol] + H+ [cytosol] + gly-pro-L [cytosol]
   Genes: LLO_RS09850

34. sulfate transport in via proton symport, EC 2.A.53.-.-
   Sulfate [extracellular space] + H+ [extracellular space] <-> Sulfate [cytosol] + H+ [cytosol]
   Genes: LLO_RS13435

35. cytochrome-c oxidase (H+/e- = 2), EC 1.9.3.1
   0.5 O2 [cytosol] + 6 H+ [cytosol] + 2 Cytochrome c2+ [cytosol] <-> H2O [cytosol] + 4 H+ [extracellular space] + 2 Cytochrome c3+ [cytosol]
   Genes: ctaD [LLO_RS00790] and LLO_RS00800 and coxB [LLO_RS00785]

36. Gly-Leu ABC transporters, EC 3.A.1.5.-
   H2O [cytosol] + ATP [cytosol] + Gly-Leu [extracellular space] -> ADP [cytosol] + Phosphate [cytosol] + H+ [cytosol] + Gly-Leu [cytosol]
   Genes: LLO_RS09850

37. O2 transport via diffusion
   O2 [extracellular space] <-> O2 [cytosol]

38. Dipeptide transport via ABC system (gly-glu)
   H2O [cytosol] + ATP [cytosol] + gly-glu-L [extracellular space] -> ADP [cytosol] + Phosphate [cytosol] + H+ [cytosol] + gly-glu-L [cytosol]
   Genes: LLO_RS09850

39. oligopeptide-transporting ATPase, EC 3.6.3.23, 3.A.1.5.-
   H2O [cytosol] + ATP [cytosol] + Ala-Gln [extracellular space] -> ADP [cytosol] + Phosphate [cytosol] + H+ [cytosol] + Ala-Gln [cytosol]
   Genes: LLO_RS09850

40. Dipeptide transport via ABC system (met-ala), EC 3.A.1.5.-
   H2O [cytosol] + ATP [cytosol] + met-L-ala-L [extracellular space] -> ADP [cytosol] + Phosphate [cytosol] + H+ [cytosol] + met-L-ala-L [cytosol]
   Genes: LLO_RS09850

41. Dipeptide transport via ABC system (gly-asn), EC 3.A.1.5.-
   H2O [cytosol] + ATP [cytosol] + gly-asn-L [extracellular space] -> ADP [cytosol] + Phosphate [cytosol] + H+ [cytosol] + gly-asn-L [cytosol]
   Genes: LLO_RS09850

42. Octadecanoate transport via proton symport
   H+ [extracellular space] + ocdca [extracellular space] <-> H+ [cytosol] + ocdca [cytosol]
   Genes: LLO_RS05640 and LLO_RS03620

43. oligopeptide-transporting ATPase, EC 3.6.3.23, 3.A.1.5.-
   H2O [cytosol] + ATP [cytosol] + Ala-His [extracellular space] -> ADP [cytosol] + Phosphate [cytosol] + H+ [cytosol] + Ala-His [cytosol]
   Genes: LLO_RS09850

44. CO2 transporter via diffusion
   CO2 [extracellular space] <-> CO2 [cytosol]

45. cobalt transport in/out via permease (no H+)
   Co2+ [extracellular space] -> Co2+ [cytosol]

46. Ammonia transport via diffusion
   NH3 [extracellular space] -> NH3 [cytosol]

47. Copper transport via ABC system
   H2O [cytosol] + ATP [cytosol] + Cu2+ [extracellular space] -> ADP [cytosol] + Phosphate [cytosol] + Cu2+ [cytosol] + H+ [cytosol]
   Genes: LLO_RS03730

48. Copper-transporting ATPase, EC 3.6.3.-, 3.6.3.4, 3.A.3.-.-
   H2O [cytosol] + ATP [cytosol] + Cu2+ [cytosol] -> ADP [cytosol] + Phosphate [cytosol] + Cu2+ [extracellular space] + H+ [cytosol]
   Genes: LLO_RS03730

49. EX_pro_L_e
   L-Proline [cytosol] <-> L-Proline [extracellular space]
   Genes: LLO_RS15770 and LLO_RS09310 and LLO_RS12945

50. L-proline transport in via proton symport
   H+ [extracellular space] + L-Proline [extracellular space] <-> H+ [cytosol] + L-Proline [cytosol]
   Genes: LLO_RS15770 and LLO_RS12945 and LLO_RS09310